# Cardiolipin Biosynthesis CL(18:2(9Z,12Z)/22:6(4Z,7Z,10Z,13Z,16Z,19Z)/18:4(6Z,9Z,12Z,15Z)/20:4(5Z,8Z,11Z,14Z)) (SMP0255813)

Organism: Homo sapiens
Category: Metabolite Pathway / Metabolic

## Summary
Cardiolipin (CL) is an important component of the inner mitochondrial membrane where it constitutes about 20% of the total lipid composition. It is essential for the optimal function of numerous enzymes that are involved in mitochondrial energy metabolism (Wikipedia). Cardiolipin biosynthesis occurs mainly in the mitochondria, but there also exists an alternative synthesis route for CDP-diacylglycerol that takes place in the endoplasmic reticulum. This second route may supplement this pathway. All membrane-localized enzymes are coloured dark green in the image. First, dihydroxyacetone phosphate (or glycerone phosphate) from glycolysis is used by the cytosolic enzyme glycerol-3-phosphate dehydrogenase [NAD(+)] to synthesize sn-glycerol 3-phosphate. Second, the mitochondrial outer membrane enzyme glycerol-3-phosphate acyltransferase esterifies an acyl-group to the sn-1 position of sn-glycerol 3-phosphate to form 1-acyl-sn-glycerol 3-phosphate (lysophosphatidic acid or LPA). Third, the enzyme 1-acyl-sn-glycerol-3-phosphate acyltransferase converts LPA into phosphatidic acid (PA or 1,2-diacyl-sn-glycerol 3-phosphate) by esterifying an acyl-group to the sn-2 position of the glycerol backbone. PA is then transferred to the inner mitochondrial membrane to continue cardiolipin synthesis. Fourth, magnesium-dependent phosphatidate cytidylyltransferase catalyzes the conversion of PA into CDP-diacylglycerol. Fifth, CDP-diacylglycerol--glycerol-3-phosphate 3-phosphatidyltransferase synthesizes phosphatidylglycerophosphate (PGP). Sixth, phosphatidylglycerophosphatase and protein-tyrosine phosphatase dephosphorylates PGP to form phosphatidylglycerol (PG). Last, cardiolipin synthase catalyzes the synthesis of cardiolipin by transferring a phosphatidyl group from a second CDP-diacylglycerol to PG. It requires a divalent metal cation cofactor.

## Proteins
Glycerol-3-phosphate dehydrogenase [NAD(+)], cytoplasmic (GPD1, P21695); 1-Acyl-sn-glycerol-3-phosphate acyltransferase epsilon (AGPAT5, Q9NUQ2); Phosphatidate cytidylyltransferase 2 (CDS2, O95674); CDP-diacylglycerol--glycerol-3-phosphate 3-phosphatidyltransferase, mitochondrial (PGS1, Q32NB8); Phosphatidylglycerophosphatase and protein-tyrosine phosphatase 1 (PTPMT1, Q8WUK0); Cardiolipin synthase (CRLS1, Q9UJA2); Glycerol-3-phosphate acyltransferase

## Genes in the diagram
GPAM

## Metabolites
CDP-DG(18:2(9Z,12Z)/22:6(4Z,7Z,10Z,13Z,16Z,19Z)); Coenzyme A; Cytidine monophosphate; Cytidine triphosphate; Dihydroxyacetone phosphate; Docosahexaenoyl-CoA; Glycerol 3-phosphate; Hydrogen Ion; Linoleoyl-CoA; LysoPA(18:2(9Z,12Z)/0:0); NAD; NADH; PA(18:2(9Z,12Z)/22:6(4Z,7Z,10Z,13Z,16Z,19Z)); PG(16:0/16:0); PGP(18:2(9Z,12Z)/22:6(4Z,7Z,10Z,13Z,16Z,19Z)); Phosphate; Pyrophosphate; Water

## Reactions among these elements
1. Dihydroxyacetone phosphate + NADH => Glycerol 3-phosphate + NAD; enzyme: Glycerol-3-phosphate dehydrogenase [NAD(+)], cytoplasmic (GPD1)
2. Linoleoyl-CoA + Glycerol 3-phosphate => Coenzyme A + LysoPA(18:2(9Z,12Z)/0:0); enzyme: Glycerol-3-phosphate acyltransferase (GPAM), glycerol-3-phosphate acyltransferase
3. LysoPA(18:2(9Z,12Z)/0:0) + Docosahexaenoyl-CoA => PA(18:2(9Z,12Z)/22:6(4Z,7Z,10Z,13Z,16Z,19Z)) + Coenzyme A; enzyme: 1-Acyl-sn-glycerol-3-phosphate acyltransferase epsilon (AGPAT5)
4. Cytidine triphosphate + PA(18:2(9Z,12Z)/22:6(4Z,7Z,10Z,13Z,16Z,19Z)) => Pyrophosphate + CDP-DG(18:2(9Z,12Z)/22:6(4Z,7Z,10Z,13Z,16Z,19Z)); enzyme: Phosphatidate cytidylyltransferase 2 (CDS2)
5. CDP-DG(18:2(9Z,12Z)/22:6(4Z,7Z,10Z,13Z,16Z,19Z)) + Glycerol 3-phosphate => PGP(18:2(9Z,12Z)/22:6(4Z,7Z,10Z,13Z,16Z,19Z)) + Cytidine monophosphate; enzyme: CDP-diacylglycerol--glycerol-3-phosphate 3-phosphatidyltransferase, mitochondrial (PGS1)

## References
PMID 16678169, PMID 21173190, PMID 22409430, PMID 18238778, PMID 16460752, PMID 24549054, PMID 7772607, PMID 14702039, PMID 17974005